NP_bin_2_pep (JianfengLiu1/Biohydrogen_GEMs_iMeta): Fatty acid synthesis
Organism: an organism or community that the file does not name
4 reactions and 5 genes.
The model file names no subsystems; reactions are grouped by the subsystem or pathway that their identifiers have in BiGG, VMH, KEGG or MetaCyc, so a group may be only a fragment of its pathway.

reaction | equation | compartment | EC | gene rule | PMID
Fatty acid biosynthesis (n-C14:1) | Dodecanoyl-ACP (n-C12:0ACP) + 2 H+ + Malonyl-[acyl-carrier protein] + NADPH → Acyl carrier protein + CO2 + H2O + NADP+ + Cis-tetradec-7-enoyl-[acyl-carrier protein] (n-C14:1) | cytosol | - | NP_bin_2_GM000096 or (NP_bin_2_GM000096 and NP_bin_2_GM001132) | -
B-ketoacyl synthetase (octadecanoate) | Acetyl-CoA + 23 H+ + 8 Malonyl CoA + 16 NADPH → 8 CO2 + 9 CoA + 7 H2O + 16 NADP+ + Octadecanoate (n-C18:0) | cytosol | 2.3.1.41 | (NP_bin_2_GM000096 and NP_bin_2_GM001132 and NP_bin_2_GM001133 and NP_bin_2_GM001134) or (NP_bin_2_GM000096 and NP_bin_2_GM001132 and NP_bin_2_GM001134 and NP_bin_2_GM001136) | -
B-ketoacyl synthetase (n-C18:1) | Acetyl-CoA + 22 H+ + 8 Malonyl CoA + 15 NADPH → 8 CO2 + 9 CoA + 7 H2O + 15 NADP+ + Octadecenoate (n-C18:1) | cytosol | - | (NP_bin_2_GM000096 and NP_bin_2_GM001132 and NP_bin_2_GM001133 and NP_bin_2_GM001134) or (NP_bin_2_GM000096 and NP_bin_2_GM001132 and NP_bin_2_GM001134 and NP_bin_2_GM001136) | -
B-ketoacyl synthetase (n-C16:1) | Acetyl-CoA + 19 H+ + 7 Malonyl CoA + 13 NADPH → 7 CO2 + 8 CoA + 6 H2O + Hexadecenoate (n-C16:1) + 13 NADP+ | cytosol | - | (NP_bin_2_GM000096 and NP_bin_2_GM001132 and NP_bin_2_GM001133 and NP_bin_2_GM001134) or (NP_bin_2_GM000096 and NP_bin_2_GM001132 and NP_bin_2_GM001134 and NP_bin_2_GM001136) | -

Genes: NP_bin_2_GM000096, NP_bin_2_GM001132, NP_bin_2_GM001133, NP_bin_2_GM001134, NP_bin_2_GM001136